Pathway: Bacterial secretion system - Riemerella anatipestifer RA-CH-2
KEGG pathway rae03070
Organism: Riemerella anatipestifer RA-CH-2 (Prokaryotes > Bacteria > Bacteroidota > Riemerella)
Derived from the reference map by orthology, which does not show that the pathway is active here.
Class: Environmental Information Processing > Membrane transport

Gram-negative bacteria secrete a wide range of proteins whose functions include biogenesis of organelles, such as pilli and flagella, nutrient acquisition, virulence, and efflux of drugs and other toxins. Six distinct secretion systems have been shown to mediate protein export through the inner and outer membranes of Gram-negative bacteria. These pathways are highly conserved throughout the Gram-negative bacterial species. In Gram-positive bacteria, secreted proteins are commonly translocated across the single membrane by the Sec pathway or the two-arginine (Tat) pathway.

Genes
G148_0597: hypothetical protein [K12340]
G148_1267: Preprotein translocase subunit SecD [K12257]
G148_0043: hypothetical protein [K03073]
G148_1423: hypothetical protein [K03075]
G148_0733: Preprotein translocase subunit SecY [K03076]
G148_0122: Preprotein translocase subunit YajC [K03210]
G148_0844: hypothetical protein [K03217]
G148_0259: Preprotein translocase subunit SecA (ATPase, RNA helicase) [K03070; EC 7.4.2.8]
G148_0392: Signal recognition particle GTPase [K03110]
G148_1353: Signal recognition particle GTPase [K03106; EC 3.6.5.4]
G148_0100: Sec-independent protein secretion pathway components [K03116]
G148_0101: Sec-independent protein secretion pathway components [K03116]
G148_1526: hypothetical protein [K03118]
